biotin biosynthesis I in Clostridium sp. CAG:343
Subsystem of 1262796.0 (lanl/friendlyNets), a genome-scale metabolic model of Clostridium sp. CAG:343. It holds 7 reactions and 5 genes.
The model file names no subsystems; reactions are grouped by the subsystem or pathway that their identifiers have in BiGG, VMH, KEGG or MetaCyc, so a group may be only a fragment of its pathway.

1. 3-oxo-glutaryl-[acp] methyl ester synthase (rxn47768_c0)
   Malonyl-acp-methyl-ester + Malonyl-acyl-carrierprotein- ⇌ CO2 + ACP + 3-Ketoglutaryl-ACP-methyl-ester  (cytosol)
   Genes: CDC06928.1

2. 3-oxo-glutaryl-[acp] methyl ester reductase (rxn21857_c0), EC 1.1.1.100
   3-Ketoglutaryl-ACP-methyl-ester + NADPH + H+ ⇌ 3-Hydroxyglutaryl-ACP-methyl-ester + NADP  (cytosol)
   Genes: CDC06932.1

3. RXN-11477 (rxn21858_c0), EC 4.2.1.59
   3-Hydroxyglutaryl-ACP-methyl-ester → H2O + Enoylglutaryl-ACP-methyl-esters  (cytosol)
   Genes: CDC06924.1

4. RXN-11478 (rxn21859_c0), EC 1.3.1.10
   Enoylglutaryl-ACP-methyl-esters + NADPH + H+ ⇌ Glutaryl-ACP-methyl-esters + NADP  (cytosol)
   Genes: CDC06915.1

5. 3-oxo-pimeloyl-[acp] methyl ester reductase (rxn21861_c0), EC 1.1.1.100
   3-Ketopimeloyl-ACP-methyl-esters + NADPH + H+ ⇌ NADP + 3-hydroxypimeloyl-ACP-methyl-esters  (cytosol)
   Genes: CDC06519.1 or CDC06932.1

6. RXN-11481 (rxn21862_c0), EC 4.2.1.59
   3-hydroxypimeloyl-ACP-methyl-esters → H2O + Enoylpimeloyl-ACP-methyl-esters  (cytosol)
   Genes: CDC06924.1

7. RXN-11482 (rxn21863_c0), EC 1.3.1.10
   Enoylpimeloyl-ACP-methyl-esters + NADPH + H+ ⇌ O-[S-(6-methoxycarbonylhexanoyl)pantetheine-4'-phosphoryl]-L-serine(1-) residue + NADP  (cytosol)
   Genes: CDC06915.1